A KEGG organism pathway
Organism: Xanthomonas sp. SI (Prokaryotes > Bacteria > other Gammaproteobacteria > Xanthomonas)
Derived from the reference map by orthology, which does not show that the pathway is active here.

## Reaction sequence 1
Step 1: L-Valine <=> 3-Methyl-2-oxobutanoic acid. L-Valine + 2-Oxoglutarate <=> 3-Methyl-2-oxobutanoic acid + L-Glutamate (R01214, EC 2.6.1.42). Catalysed by branched-chain amino acid aminotransferase: HEP75_03321.
Step 2: 3-Methyl-2-oxobutanoic acid => 2-Dehydropantoate. 5,10-Methylenetetrahydrofolate + 3-Methyl-2-oxobutanoic acid + H2O <=> Tetrahydrofolate + 2-Dehydropantoate (R01226, EC 2.1.2.11). Catalysed by 3-methyl-2-oxobutanoate hydroxymethyltransferase: HEP75_02172.
Step 3: 2-Dehydropantoate <=> (R)-Pantoate. (R)-Pantoate + NADP+ <=> 2-Dehydropantoate + NADPH + H+ (R02472, EC 1.1.1.169). Catalysed by 2-dehydropantoate 2-reductase: HEP75_00331.
Step 4: New starting compound: L-Aspartate => beta-Alanine. L-Aspartate <=> beta-Alanine + CO2 (R00489, EC 4.1.1.11). Catalysed by aspartate 1-decarboxylase: HEP75_02174.
Step 5: (R)-Pantoate + beta-Alanine => Pantothenate. ATP + (R)-Pantoate + beta-Alanine <=> AMP + Diphosphate + Pantothenate (R02473, EC 6.3.2.1). Catalysed by pantoate--beta-alanine ligase: HEP75_02173.

## Reaction sequence 2
Step 1: Pantothenate => D-4'-Phosphopantothenate. ATP + Pantothenate <=> ADP + D-4'-Phosphopantothenate (R03018, EC 2.7.1.33). Catalysed by type III pantothenate kinase: HEP75_04052.
Step 2: D-4'-Phosphopantothenate => (R)-4'-Phosphopantothenoyl-L-cysteine. CTP + D-4'-Phosphopantothenate + L-Cysteine <=> CMP + Diphosphate + (R)-4'-Phosphopantothenoyl-L-cysteine (R04231, EC 6.3.2.5). Catalysed by phosphopantothenoylcysteine decarboxylase / phosphopantothenate---cysteine ligase: HEP75_00464.
Step 3: (R)-4'-Phosphopantothenoyl-L-cysteine => Pantetheine 4'-phosphate. (R)-4'-Phosphopantothenoyl-L-cysteine <=> Pantetheine 4'-phosphate + CO2 (R03269, EC 4.1.1.36). Catalysed by phosphopantothenoylcysteine decarboxylase / phosphopantothenate---cysteine ligase: HEP75_00464.
Step 4: Pantetheine 4'-phosphate <=> Dephospho-CoA. ATP + Pantetheine 4'-phosphate <=> Diphosphate + Dephospho-CoA (R03035, EC 2.7.7.3). Catalysed by pantetheine-phosphate adenylyltransferase: HEP75_01881.
Step 5: Dephospho-CoA => CoA. ATP + Dephospho-CoA <=> ADP + CoA (R00130, EC 2.7.1.24). Catalysed by dephospho-CoA kinase: HEP75_01054.

## Further reactions
- Pantetheine 4'-phosphate <=> Dephospho-CoA. Dephospho-CoA + H2O <=> Pantetheine 4'-phosphate + AMP (R03036, EC 3.6.1.9). Catalysed by nucleoside triphosphate diphosphatase: HEP75_01236.
- CoA + Apo-[acyl-carrier protein] => Acyl-carrier protein + Adenosine 3',5'-bisphosphate. CoA + Apo-[acyl-carrier protein] <=> Adenosine 3',5'-bisphosphate + Acyl-carrier protein (R01625, EC 2.7.8.-). Catalysed by 4'-phosphopantetheinyl transferase: HEP75_04232.
- Pyruvate => (S)-2-Acetolactate. (S)-2-Acetolactate + CO2 <=> 2 Pyruvate (R00226, EC 2.2.1.6). Catalysed by acetolactate synthase I/II/III large subunit: HEP75_00854; acetolactate synthase II small subunit: HEP75_00853.
- (S)-2-Acetolactate => (R)-2,3-Dihydroxy-3-methylbutanoate. (R)-2,3-Dihydroxy-3-methylbutanoate + NADP+ <=> (S)-2-Acetolactate + NADPH + H+ (R04439, EC 1.1.1.86). Catalysed by ketol-acid reductoisomerase: HEP75_00855.
- (R)-2,3-Dihydroxy-3-methylbutanoate => 3-Methyl-2-oxobutanoic acid. (R)-2,3-Dihydroxy-3-methylbutanoate <=> 3-Methyl-2-oxobutanoic acid + H2O (R04441, EC 4.2.1.9). Catalysed by dihydroxy-acid dehydratase: ilvD (HEP75_00404).
- Pantetheine => Pantetheine 4'-phosphate. ATP + Pantetheine <=> ADP + Pantetheine 4'-phosphate (R02971, EC 2.7.1.33). Catalysed by type III pantothenate kinase: HEP75_04052.
- N-((R)-Pantothenoyl)-L-cysteine => (R)-4'-Phosphopantothenoyl-L-cysteine. ATP + N-((R)-Pantothenoyl)-L-cysteine <=> ADP + (R)-4'-Phosphopantothenoyl-L-cysteine (R04391, EC 2.7.1.33). Catalysed by type III pantothenate kinase: HEP75_04052.

## Compounds on the reference map, across all species
CoA; Pyruvate; L-Aspartate; Adenosine 3',5'-bisphosphate; L-Cysteine; beta-Alanine; Uracil; 3-Methyl-2-oxobutanoic acid; L-Valine; Acyl-carrier protein; 5,6-Dihydrouracil; (R)-Pantoate; Spermine; Pantetheine; Pantothenate; Dephospho-CoA; 2-Dehydropantoate; (R)-4-Dehydropantoate; (R)-3,3-Dimethylmalate; Pantetheine 4'-phosphate; 3-Ureidopropionate; D-4'-Phosphopantothenate; Apo-[acyl-carrier protein]; N-((R)-Pantothenoyl)-L-cysteine; (R)-2,3-Dihydroxy-3-methylbutanoate; (R)-4'-Phosphopantothenoyl-L-cysteine; 3-Aminopropanal; Pantothenol; (S)-2-Acetolactate; (R)-4-Phosphopantoate

The pathway described above: Pantothenate and CoA biosynthesis - Xanthomonas sp. SI
KEGG pathway xai00770
Class: Metabolism > Metabolism of cofactors and vitamins

## Modules complete in this genome
- Valine/isoleucine biosynthesis, pyruvate => valine / 2-oxobutanoate => isoleucine (M00019)
- Pantothenate biosynthesis, valine/L-aspartate => pantothenate (M00119)
- Coenzyme A biosynthesis, pantothenate => CoA (M00120)

## Related pathways
- Glycolysis / Gluconeogenesis; Pyrimidine metabolism; Alanine, aspartate and glutamate metabolism; Cysteine and methionine metabolism; Arginine and proline metabolism; beta-Alanine metabolism; Propanoate metabolism
